AGORA 1.03 Ruminococcus lactaris ATCC 29176: beta-Alanine metabolism
Organism: Ruminococcus lactaris ATCC 29176
3 reactions and 2 genes.

reaction | equation | compartment | EC | gene rule | PMID
Aminobutyraldehyde Dehydrogenase | 4-Aminobutanal + H2O + NAD+ => 4-Aminobutanoate + 2 H+ + NADH | cytosol | 1.2.1.-, 1.2.1.19, 1.2.1.3 | 471875.6.peg.1194 | -
4-Aminobutyraldehyde:nad[c]+ oxidoreductase | 4-Aminobutanal + H2O + NADP+ <=> 4-Aminobutanoate + 2 H+ + NADPH | cytosol | - | 471875.6.peg.1194 | -
Aspartate 1-Decarboxylase | L-aspartate(1-) + H+ => beta-alanine + CO2 | cytosol | 4.1.1.11, 4.1.1.15 | 471875.6.peg.2070 | -